agita_genomic (mishakula-group/Dechloromonas_agitata_GSM): 2,5-xylenol and 3,5-xylenol degradation
Organism: an organism or community that the file does not name
6 reactions and 4 genes.

- NAD-c0 + 2-phenylethanol-c0 <-> H+-c0 + NADH-c0 + alpha-Tolualdehyde-c0 in the cytosol. Phenylethylalcohol:NAD+ oxidoreductase (EC 1.1.1.1), encoded by NZ_KI912532_1_1578478_1579611. KEGG R02611; MetaNetX MNXR95722.
- NAD-c0 + Tyrosol <-> H+-c0 + NADH-c0 + 4-Hydroxyphenylacetaldehyde-c0 in the cytosol. 4-Hydroxyphenylethanol:NAD+ oxidoreductase (EC 1.1.1.1), encoded by NZ_KI912532_1_1578478_1579611. KEGG R04304; MetaNetX MNXR108795.
- H2O-c0 + NADP-c0 + p-Tolualdehyde-c0 <-> 2 H+-c0 + NADPH-c0 + Toluate-c0 in the cytosol. p-Methylbenzaldehyde:NADP+ oxidoreductase (EC 1.2.1.28), encoded by NZ_KI912532_1_1338042_1336603. KEGG R05289; MetaNetX MNXR109459.
- H2O-c0 + NADP-c0 + o-Tolualdehyde <-> 2 H+-c0 + NADPH-c0 + o-Toluate in the cytosol. rxn03934 (EC 1.2.1.28), encoded by NZ_KI912532_1_1338042_1336603. KEGG R05663; MetaNetX MNXR109745.
- H2O-c0 + NADP-c0 + m-Tolualdehyde-c0 <-> 2 H+-c0 + NADPH-c0 + m-toluate-c0 in the cytosol. rxn03935 (EC 1.2.1.28), encoded by NZ_KI912532_1_1338042_1336603. KEGG R05664; MetaNetX MNXR109746.
- D-Citramalate <-> H2O-c0 + Citraconate-c0 in the cytosol. (R)-2-Methylmalate hydro-lyase (EC 4.2.1.35), encoded by NZ_KI912532_1_105474_104836 and NZ_KI912532_1_107105_105714. KEGG R03896; MetaNetX MNXR108509.